SRR9206252.asm1 (Gibbons-Lab/2021_microbiome_course_data): Transport of unknown mechanism
Organism: an organism or community that the file does not name
6 reactions and 1 gene.
The model file names no subsystems; reactions are grouped by the subsystem or pathway that their identifiers have in BiGG, VMH, KEGG or MetaCyc, so a group may be only a fragment of its pathway.

- Acetamide [extracellular space] → Acetamide [cytosol]. Acetamide transport, extracellular, no gene assigned.
- Biotin [cytosol] ⇌ Biotin [extracellular space]. Release of biotin across the basolatral membrane, no gene assigned.
- Hydroxylamine [extracellular space] → Hydroxylamine [cytosol]. HAMt, no gene assigned.
- Isobutanol [cytosol] → Isobutanol [extracellular space]. IBTOLt, no gene assigned.
- Phosphate [cytosol] → Phosphate [extracellular space]. Inorganic phosphate exchange, diffusion, encoded by k141_57_59.
- Trimethylamine [extracellular space] ⇌ Trimethylamine [cytosol]. TMAMt, no gene assigned.